One subsystem of synechocystis (wbryant/incognito), a genome-scale metabolic model of Synechocystis sp. PCC 6803: 13 reactions and 5 genes.

reaction | equation | compartment | EC | gene rule | PMID
Geranylgeranyl-diphosphate_geranylgeranyl-diphosphate geranylgeranyltransferase | 2 Geranylgeranyl diphosphate -> Diphosphate + Prephytoene diphosphate | cytosol | 2.5.1.32 | slr1255 | -
prephytoene diphosphate_geranylgeranyl-diphosphategeranylgeranyltransferase | Prephytoene diphosphate -> Diphosphate + Phytoene | cytosol | 2.5.1.32 | slr1255 | -
Phytoene dehydrogenase(2) | NADP+ + Phytoene -> H+ + NADPH + Phytofluene | cytosol | 1.14.99.- | slr1254 | -
Phytofluene dehydrogenase(2) | NADP+ + Phytofluene -> H+ + NADPH + zeta-Carotene | cytosol | 1.14.99.- | slr1254 | -
zeta-carotene desaturase | H+ + O2 + NADPH + zeta-Carotene -> 2 H2O + NADP+ + Neurosporene | cytosol | 1.14.99.30 | slr0940 | -
zeta-carotene desaturase(2) | H+ + O2 + NADPH + Neurosporene -> 2 H2O + NADP+ + Lycopene | cytosol | 1.14.99.30 | slr0940 | -
Lycopene cyclase | Lycopene -> gamma-Carotene | cytosol | 5.5.1.19 | - | -
gamma carotene bcyclase | gamma-Carotene -> beta-Carotene | cytosol | 5.5.1.19 | - | -
beta-carotene ketolase | O2 + beta-Carotene -> H2O + Echinenone | cytosol | 1.13.99, 1.14.99 | slr0088 | -
beta-carotene hydroxylase | H+ + O2 + NADPH + beta-Carotene -> H2O + NADP+ + beta-Cryptoxanthin | cytosol | - | sll1468 | -
beta-carotene hydroxylase | H+ + O2 + NADPH + beta-Cryptoxanthin -> H2O + NADP+ + Zeaxanthin | cytosol | - | sll1468 | -
Phytofluene dehydrogenase | NAD+ + Phytofluene -> H+ + NADH + zeta-Carotene | cytosol | 1.14.99.- | slr1254 | -
Phytoene dehydrogenase | NAD+ + Phytoene -> H+ + NADH + Phytofluene | cytosol | 1.14.99.- | slr1254 | -

Genes: slr1255, slr1254, sll1468, slr0088, slr0940

Subsystem: Carotenoid Biosynthesis